One subsystem of S19_minglc_871_04-11-2021 (andreas-wagner-uzh/community-assembly-2022), a genome-scale metabolic model of an organism or community that the file does not name: 4 reactions.
The model file names no subsystems; reactions are grouped by the subsystem or pathway that their identifiers have in BiGG, VMH, KEGG or MetaCyc, so a group may be only a fragment of its pathway.

1. Dephospho-CoA nucleotidohydrolase
   H2O + dpcoa ⇌ AMP + pan4p  (cytosol)

2. 2,3-Dihydroxy-3-methylbutanoate:NADP+ oxidoreductase (isomerizing)
   NADPH + H+ + ALCTT → NADP + 2,3-Dihydroxy-isovalerate  (cytosol)

3. 2,3-Dihydroxy-3-methylbutanoate hydro-lyase
   2,3-Dihydroxy-isovalerate → H2O + 3mob  (cytosol)

4. (R)-4'-Phosphopantothenate:L-cysteine ligase
   ATP + L-Cysteine + 4-phosphopantothenate → PPi + AMP + (R)-4'-Phosphopantothenoyl-L-cysteine  (cytosol)

Subsystem: Pantothenate and CoA biosynthesis